Plant polysaccharide degradation in Escherichia coli P0305260 15
Subsystem of AGORA2 Escherichia coli P0305260 15, a genome-scale metabolic model of Escherichia coli P0305260 15, version 2.01. It holds 4 reactions and 3 genes.

1. a-galactosidase (stachyose) (STYSGH), EC 3.2.1.22
   H2O + Stachyose ⇌ D-Galactose + Raffinose  (cytosol)
   Genes: ECP030526015_RS22300
   MetaNetX MNXR35877

2. Raffinose galactohydrolase (RAFGH), EC 3.2.1.22
   H2O + Raffinose → D-Galactose + Sucrose  (cytosol)
   Genes: ECP030526015_RS22300
   MetaNetX MNXR32322

3. raffinose hydrolyzing enzyme (RAFH), EC 3.2.1.26
   H2O + Raffinose → D-Fructose + Melibiose  (cytosol)
   Genes: ECP030526015_RS23985 or ECP030526015_RS23975
   MetaNetX MNXR84097

4. a-galactosidase (melibiose) (GALS3), EC 3.2.1.22
   H2O + Melibiose → D-Galactose + D-glucose  (cytosol)
   Genes: ECP030526015_RS22300
   MetaNetX MNXR93706

Genes: ECP030526015_RS22300, ECP030526015_RS23985, ECP030526015_RS23975